Transport in Zea mays (part 4 of 9)
Subsystem of v1 (niazchebuet/mazie_CH), a genome-scale metabolic model of Zea mays. It holds 1419 reactions and 258 genes.
The model file names no subsystems; reactions are grouped by the subsystem or pathway that their identifiers have in BiGG, VMH, KEGG or MetaCyc, so a group may be only a fragment of its pathway.

- Plastoquinone [ Bundle sheath cytosol] <=> Plastoquinone [ Mesophyll cytosol]. Transport of PLASTOQUINONE from B,c to M,c, no gene assigned.
- Plastoquinone [ Mesophyll cytosol] <=> Plastoquinone [ Mesophyll plastid]. Transport of PLASTOQUINONE from M,c to M,p, no gene assigned.
- Chlorophyllide [ Bundle sheath cytosol] <=> Chlorophyllide [ Mesophyll cytosol]. Transport of CHLOROPHYLLIDE-A from B,c to M,c, no gene assigned.
- Chlorophyllide [ Mesophyll cytosol] <=> Chlorophyllide [ Mesophyll plastid]. Transport of CHLOROPHYLLIDE-A from M,c to M,p, no gene assigned.
- Protein Lysine [ Bundle sheath cytosol] <=> Protein Lysine [ Mesophyll cytosol]. Transport of Protein lysine from B,c to M,c, no gene assigned.
- R-S-Glutathione [ Bundle sheath cytosol] <=> R-S-Glutathione [ Mesophyll cytosol]. Transport of S-Substituted-Glutathione from B,c to M,c, no gene assigned.
- R-S-Glutathione [ Mesophyll cytosol] <=> R-S-Glutathione [ Mesophyll plastid]. Transport of S-Substituted-Glutathione from M,c to M,p, no gene assigned.
- Sinapyl Alcohol [ Bundle sheath cytosol] => Sinapyl Alcohol [ Mesophyll cytosol]. Transport of SINAPYL-ALCOHOL from B,c to M,c, no gene assigned.
- Sinapyl Alcohol [ Mesophyll cytosol] => Sinapyl Alcohol [ Leaf]. MC Exchange of SINAPYL-ALCOHOL, no gene assigned.
- L-Methionyl-tRNA [ Bundle sheath cytosol] <=> L-Methionyl-tRNA [ Mesophyll cytosol]. Transport of L-Methionyl-tRNA from B,c to M,c, no gene assigned.
- L-Methionyl-tRNA [ Mesophyll cytosol] <=> L-Methionyl-tRNA [ Mesophyll plastid]. Transport of L-Methionyl-tRNA from M,c to M,p, no gene assigned.
- 2-Hydroxyglutarate [ Bundle sheath cytosol] <=> 2-Hydroxyglutarate [ Mesophyll cytosol]. Transport of 2-Hydroxyglutarate from B,c to M,c, no gene assigned.
- 2-Hydroxyglutarate [ Mesophyll cytosol] <=> 2-Hydroxyglutarate [ Mesophyll plastid]. Transport of 2-Hydroxyglutarate from M,c to M,p, no gene assigned.
- 4-Coumaryl Alcohol [ Bundle sheath cytosol] => 4-Coumaryl Alcohol [ Mesophyll cytosol]. Transport of COUMARYL-ALCOHOL from B,c to M,c, no gene assigned.
- 4-Coumaryl Alcohol [ Mesophyll cytosol] => 4-Coumaryl Alcohol [ Leaf]. MC Exchange of COUMARYL-ALCOHOL, no gene assigned.
- 2-Hydroxy-2-Methylpropanenitrile [ Mesophyll cytosol] => 2-Hydroxy-2-Methylpropanenitrile [ Bundle sheath cytosol]. Transport of 2-HYDROXY-2-METHYLPROPANENITRILE from M,c to B,c, no gene assigned.
- 2-Hydroxy-2-Methylpropanenitrile [ Bundle sheath cytosol] <=> 2-Hydroxy-2-Methylpropanenitrile [ Bundle sheath plastid]. Transport of 2-HYDROXY-2-METHYLPROPANENITRILE from B,c to B,p, no gene assigned.
- N-Formylmethionyl-tRNA [ Bundle sheath cytosol] <=> N-Formylmethionyl-tRNA [ Mesophyll cytosol]. Transport of N-Formylmethionyl-tRNA from B,c to M,c, no gene assigned.
- N-Formylmethionyl-tRNA [ Mesophyll cytosol] <=> N-Formylmethionyl-tRNA [ Mesophyll plastid]. Transport of N-Formylmethionyl-tRNA from M,c to M,p, no gene assigned.
- Protein L-Isoaspartate [ Bundle sheath cytosol] <=> Protein L-Isoaspartate [ Mesophyll cytosol]. Transport of Protein L-isoaspartate from B,c to M,c, no gene assigned.
- 1-Alkenyl-2-Acylglycerol [ Mesophyll cytosol] => 1-Alkenyl-2-Acylglycerol [ Bundle sheath cytosol]. Transport of 1-Alkenyl-2-acylglycerol from M,c to B,c, no gene assigned.
- Protein N-Ubiquityllysine [ Mesophyll cytosol] => Protein N-Ubiquityllysine [ Bundle sheath cytosol]. Transport of Protein N-ubiquityllysine from M,c to B,c, no gene assigned.
- 1,4-Dihydroxy-2-Naphthoate [ Bundle sheath cytosol] <=> 1,4-Dihydroxy-2-Naphthoate [ Mesophyll cytosol]. Transport of DIHYDROXYNAPHTHOATE from B,c to M,c, no gene assigned.
- 1,4-Dihydroxy-2-Naphthoate [ Mesophyll cytosol] <=> 1,4-Dihydroxy-2-Naphthoate [ Mesophyll plastid]. Transport of DIHYDROXYNAPHTHOATE from M,c to M,p, no gene assigned.
- 3-(4-Hydroxyphenyl)Lactate [ Bundle sheath cytosol] <=> 3-(4-Hydroxyphenyl)Lactate [ Mesophyll cytosol]. Transport of 3-(4-Hydroxyphenyl)lactate from B,c to M,c, no gene assigned.
- 3-(4-Hydroxyphenyl)Lactate [ Mesophyll cytosol] <=> 3-(4-Hydroxyphenyl)Lactate [ Mesophyll plastid]. Transport of 3-(4-Hydroxyphenyl)lactate from M,c to M,p, no gene assigned.
- Peptidylproline (Omega=180) [ Bundle sheath cytosol] <=> Peptidylproline (Omega=180) [ Mesophyll cytosol]. Transport of Peptidylproline (omega=180) from B,c to M,c, no gene assigned.
- Peptidylproline (Omega=180) [ Mesophyll cytosol] <=> Peptidylproline (Omega=180) [ Mesophyll plastid]. Transport of Peptidylproline (omega=180) from M,c to M,p, no gene assigned.
- 2-Aminomuconate Semialdehyde [ Mesophyll cytosol] => 2-Aminomuconate Semialdehyde [ Bundle sheath cytosol]. Transport of 2-AMINOMUCONATE_SEMIALDEHYDE from M,c to B,c, no gene assigned.
- 2,3,4,5-Tetrahydrodipicolinate [ Bundle sheath cytosol] <=> 2,3,4,5-Tetrahydrodipicolinate [ Mesophyll cytosol]. Transport of DELTA1-PIPERIDEINE-2-6-DICARBOXYLATE from B,c to M,c, no gene assigned.
- 2,3,4,5-Tetrahydrodipicolinate [ Mesophyll cytosol] <=> 2,3,4,5-Tetrahydrodipicolinate [ Mesophyll plastid]. Transport of DELTA1-PIPERIDEINE-2-6-DICARBOXYLATE from M,c to M,p, no gene assigned.
- 2-Dehydro-3-Deoxy-L-Rhamnonate [ Mesophyll cytosol] => 2-Dehydro-3-Deoxy-L-Rhamnonate [ Bundle sheath cytosol]. Transport of 2-Dehydro-3-deoxy-L-rhamnonate from M,c to B,c, no gene assigned.
- 2-Dehydro-3-Deoxy-L-Rhamnonate [ Bundle sheath cytosol] <=> 2-Dehydro-3-Deoxy-L-Rhamnonate [ Bundle sheath plastid]. Transport of 2-Dehydro-3-deoxy-L-rhamnonate from B,c to B,p, no gene assigned.
- All-Trans-Nonaprenyl Diphosphate [ Bundle sheath cytosol] <=> All-Trans-Nonaprenyl Diphosphate [ Mesophyll cytosol]. Transport of SOLANESYL-PYROPHOSPHATE from B,c to M,c, no gene assigned.
- All-Trans-Nonaprenyl Diphosphate [ Mesophyll cytosol] <=> All-Trans-Nonaprenyl Diphosphate [ Mesophyll plastid]. Transport of SOLANESYL-PYROPHOSPHATE from M,c to M,p, no gene assigned.
- (R)-2,3-Dihydroxy-3-Methylbutanoate [ Bundle sheath cytosol] <=> (R)-2,3-Dihydroxy-3-Methylbutanoate [ Mesophyll cytosol]. Transport of DIOH-ISOVALERATE from B,c to M,c, no gene assigned.
- (R)-2,3-Dihydroxy-3-Methylbutanoate [ Mesophyll cytosol] <=> (R)-2,3-Dihydroxy-3-Methylbutanoate [ Mesophyll plastid]. Transport of DIOH-ISOVALERATE from M,c to M,p, no gene assigned.
- Protein L-Isoaspartate Methyl Ester [ Mesophyll cytosol] => Protein L-Isoaspartate Methyl Ester [ Bundle sheath cytosol]. Transport of Protein L-isoaspartate methyl ester from M,c to B,c, no gene assigned.
- 2-Amino-3-3-Oxoprop-2-Enyl-But-2-Enedi [ Bundle sheath cytosol] <=> 2-Amino-3-3-Oxoprop-2-Enyl-But-2-Enedi [ Mesophyll cytosol]. Transport of 2-AMINO-3-3-OXOPROP-2-ENYL-BUT-2-ENEDI from B,c to M,c, no gene assigned.
- N-Succinyl-Ll-2,6-Diaminoheptanedioate [ Bundle sheath cytosol] <=> N-Succinyl-Ll-2,6-Diaminoheptanedioate [ Mesophyll cytosol]. Transport of N-Succinyl-LL-2,6-diaminoheptanedioate from B,c to M,c, no gene assigned.
- N-Succinyl-Ll-2,6-Diaminoheptanedioate [ Mesophyll cytosol] <=> N-Succinyl-Ll-2,6-Diaminoheptanedioate [ Mesophyll plastid]. Transport of N-Succinyl-LL-2,6-diaminoheptanedioate from M,c to M,p, no gene assigned.
- 3-Oxohexanoyl-CoA [ Mesophyll cytosol] => 3-Oxohexanoyl-CoA [ Bundle sheath cytosol]. Transport of 3-Oxohexanoyl-CoA from M,c to B,c, no gene assigned.
- 3-Methoxy-4-Hydroxyphenylglycolaldehyde [ Bundle sheath cytosol] <=> 3-Methoxy-4-Hydroxyphenylglycolaldehyde [ Mesophyll cytosol]. Transport of 3-Methoxy-4-hydroxyphenylglycolaldehyde from B,c to M,c, no gene assigned.
- 3-Methoxy-4-Hydroxyphenylglycolaldehyde [ Mesophyll cytosol] <=> 3-Methoxy-4-Hydroxyphenylglycolaldehyde [ Mesophyll mitochondria]. Transport of 3-Methoxy-4-hydroxyphenylglycolaldehyde from M,c to M,m, no gene assigned.
- 3-Methoxy-4-Hydroxymandelate [ Mesophyll cytosol] => 3-Methoxy-4-Hydroxymandelate [ Bundle sheath cytosol]. Transport of VANILLYL_MANDELATE from M,c to B,c, no gene assigned.
- 3-Methoxy-4-Hydroxymandelate [ Bundle sheath cytosol] <=> 3-Methoxy-4-Hydroxymandelate [ Bundle sheath mitochondria]. Transport of VANILLYL_MANDELATE from B,c to B,m, no gene assigned.
- 4-Hydroxy-2-Oxo-Heptanedioate [ Bundle sheath cytosol] <=> 4-Hydroxy-2-Oxo-Heptanedioate [ Mesophyll cytosol]. Transport of 4-Hydroxy-2-oxo-heptanedioate from B,c to M,c, no gene assigned.
- 4-Hydroxy-2-Oxo-Heptanedioate [ Mesophyll cytosol] <=> 4-Hydroxy-2-Oxo-Heptanedioate [ Mesophyll plastid]. Transport of 4-Hydroxy-2-oxo-heptanedioate from M,c to M,p, no gene assigned.
- 5-Hydroxyindole_Acetaldehyde [ Bundle sheath cytosol] <=> 5-Hydroxyindole_Acetaldehyde [ Mesophyll cytosol]. Transport of 5-HYDROXYINDOLE_ACETALDEHYDE from B,c to M,c, no gene assigned.
- 5-Hydroxyindole_Acetaldehyde [ Mesophyll cytosol] <=> 5-Hydroxyindole_Acetaldehyde [ Mesophyll mitochondria]. Transport of 5-HYDROXYINDOLE_ACETALDEHYDE from M,c to M,m, no gene assigned.
- Adenylylselenate [ Bundle sheath cytosol] <=> Adenylylselenate [ Mesophyll cytosol]. Transport of Adenylylselenate from B,c to M,c, no gene assigned.
- Adenylylselenate [ Mesophyll cytosol] <=> Adenylylselenate [ Mesophyll plastid]. Transport of Adenylylselenate from M,c to M,p, no gene assigned.
- L-Selenocysteine [ Bundle sheath cytosol] <=> L-Selenocysteine [ Mesophyll cytosol]. Transport of L-Selenocysteine from B,c to M,c, no gene assigned.
- L-Selenocysteine [ Mesophyll cytosol] <=> L-Selenocysteine [ Mesophyll plastid]. Transport of L-Selenocysteine from M,c to M,p, no gene assigned.
- Selenate [ Bundle sheath cytosol] <=> Selenate [ Mesophyll cytosol]. Transport of Selenate from B,c to M,c, no gene assigned.
- Selenate [ Mesophyll cytosol] <=> Selenate [ Mesophyll plastid]. Transport of Selenate from M,c to M,p, no gene assigned.
- Selenohomocysteine [ Mesophyll cytosol] => Selenohomocysteine [ Bundle sheath cytosol]. Transport of Selenohomocysteine from M,c to B,c, no gene assigned.
- Selenohomocysteine [ Bundle sheath cytosol] <=> Selenohomocysteine [ Bundle sheath plastid]. Transport of Selenohomocysteine from B,c to B,p, no gene assigned.
- L-Selenocystathionine [ Bundle sheath cytosol] <=> L-Selenocystathionine [ Mesophyll cytosol]. Transport of L-Selenocystathionine from B,c to M,c, no gene assigned.
- L-Selenocystathionine [ Mesophyll cytosol] <=> L-Selenocystathionine [ Mesophyll plastid]. Transport of L-Selenocystathionine from M,c to M,p, no gene assigned.
- Uroporphyrinogen I [ Bundle sheath cytosol] <=> Uroporphyrinogen I [ Mesophyll cytosol]. Transport of Uroporphyrinogen I from B,c to M,c, no gene assigned.
- Uroporphyrinogen I [ Mesophyll cytosol] <=> Uroporphyrinogen I [ Mesophyll plastid]. Transport of Uroporphyrinogen I from M,c to M,p, no gene assigned.
- Coproporphyrinogen I [ Bundle sheath cytosol] <=> Coproporphyrinogen I [ Mesophyll cytosol]. Transport of COPROPORPHYRINOGEN_I from B,c to M,c, no gene assigned.
- Coproporphyrinogen I [ Mesophyll cytosol] <=> Coproporphyrinogen I [ Mesophyll plastid]. Transport of COPROPORPHYRINOGEN_I from M,c to M,p, no gene assigned.
- 2-Octaprenyl-6-Hydroxyphenol [ Bundle sheath cytosol] <=> 2-Octaprenyl-6-Hydroxyphenol [ Mesophyll cytosol]. Transport of 2-Octaprenyl-6-hydroxyphenol from B,c to M,c, no gene assigned.
- 2-Octaprenyl-6-Hydroxyphenol [ Mesophyll cytosol] <=> 2-Octaprenyl-6-Hydroxyphenol [ Mesophyll plastid]. Transport of 2-Octaprenyl-6-hydroxyphenol from M,c to M,p, no gene assigned.
- 2-Octaprenyl-6-Methoxyphenol [ Mesophyll cytosol] => 2-Octaprenyl-6-Methoxyphenol [ Bundle sheath cytosol]. Transport of 2-Octaprenyl-6-methoxyphenol from M,c to B,c, no gene assigned.
- 2-Octaprenyl-6-Methoxyphenol [ Bundle sheath cytosol] <=> 2-Octaprenyl-6-Methoxyphenol [ Bundle sheath plastid]. Transport of 2-Octaprenyl-6-methoxyphenol from B,c to B,p, no gene assigned.
- 2-Demethylmenaquinone [ Bundle sheath cytosol] <=> 2-Demethylmenaquinone [ Mesophyll cytosol]. Transport of 2-Demethylmenaquinone from B,c to M,c, no gene assigned.
- 2-Demethylmenaquinone [ Mesophyll cytosol] <=> 2-Demethylmenaquinone [ Mesophyll plastid]. Transport of 2-Demethylmenaquinone from M,c to M,p, no gene assigned.
- S-Sulfo-L-Cysteine [ Bundle sheath cytosol] <=> S-Sulfo-L-Cysteine [ Mesophyll cytosol]. Transport of SULFO-CYSTEINE from B,c to M,c, no gene assigned.
- (3Z)-Phytochromobilin [ Bundle sheath cytosol] <=> (3Z)-Phytochromobilin [ Mesophyll cytosol]. Transport of 3Z-PHYTOCHROMOBILIN from B,c to M,c, no gene assigned.
- (3Z)-Phytochromobilin [ Mesophyll cytosol] <=> (3Z)-Phytochromobilin [ Mesophyll plastid]. Transport of 3Z-PHYTOCHROMOBILIN from M,c to M,p, no gene assigned.
- N-(Omega)-Hydroxyarginine [ Bundle sheath cytosol] <=> N-(Omega)-Hydroxyarginine [ Mesophyll cytosol]. Transport of N-(omega)-Hydroxyarginine from B,c to M,c, no gene assigned.
- N-(Omega)-Hydroxyarginine [ Mesophyll cytosol] <=> N-(Omega)-Hydroxyarginine [ Mesophyll plastid]. Transport of N-(omega)-Hydroxyarginine from M,c to M,p, no gene assigned.
- N4-Acetylaminobutanal [ Bundle sheath cytosol] <=> N4-Acetylaminobutanal [ Mesophyll cytosol]. Transport of N4-Acetylaminobutanal from B,c to M,c, no gene assigned.
- N4-Acetylaminobutanal [ Mesophyll cytosol] <=> N4-Acetylaminobutanal [ Mesophyll mitochondria]. Transport of N4-Acetylaminobutanal from M,c to M,m, no gene assigned.
- (S)-2-Acetolactate [ Bundle sheath cytosol] <=> (S)-2-Acetolactate [ Mesophyll cytosol]. Transport of 2-ACETO-LACTATE from B,c to M,c, no gene assigned.
- (S)-2-Acetolactate [ Mesophyll cytosol] <=> (S)-2-Acetolactate [ Mesophyll plastid]. Transport of 2-ACETO-LACTATE from M,c to M,p, no gene assigned.
- [Dihydrolipoyllysine-Residue Succinyltransferase] S-Glutaryldihydrolipoyllysine [ Bundle sheath cytosol] <=> [Dihydrolipoyllysine-Residue Succinyltransferase] S-Glutaryldihydrolipoyllysine [ Mesophyll cytosol]. Transport of [Dihydrolipoyllysine-residue succinyltransferase] S-glutaryldihydrolipoyllysine from B,c to M,c, no gene assigned.
- [Dihydrolipoyllysine-Residue Succinyltransferase] S-Glutaryldihydrolipoyllysine [ Mesophyll cytosol] <=> [Dihydrolipoyllysine-Residue Succinyltransferase] S-Glutaryldihydrolipoyllysine [ Mesophyll mitochondria]. Transport of [Dihydrolipoyllysine-residue succinyltransferase] S-glutaryldihydrolipoyllysine from M,c to M,m, no gene assigned.
- Globin [ Mesophyll cytosol] => Globin [ Bundle sheath cytosol]. Transport of Globin from M,c to B,c, no gene assigned.
- Globin [ Bundle sheath cytosol] <=> Globin [ Bundle sheath plastid]. Transport of Globin from B,c to B,p, no gene assigned.
- (1R,6S)-1,6-Dihydroxycyclohexa-2,4-Diene-1-Carboxylate [ Bundle sheath cytosol] <=> (1R,6S)-1,6-Dihydroxycyclohexa-2,4-Diene-1-Carboxylate [ Mesophyll cytosol]. Transport of (1R,6S)-1,6-Dihydroxycyclohexa-2,4-diene-1-carboxylate from B,c to M,c, no gene assigned.
- (1R,6S)-1,6-Dihydroxycyclohexa-2,4-Diene-1-Carboxylate [ Mesophyll cytosol] <=> (1R,6S)-1,6-Dihydroxycyclohexa-2,4-Diene-1-Carboxylate [ Mesophyll plastid]. Transport of (1R,6S)-1,6-Dihydroxycyclohexa-2,4-diene-1-carboxylate from M,c to M,p, no gene assigned.
- Isoliquiritigenin [ Bundle sheath cytosol] <=> Isoliquiritigenin [ Mesophyll cytosol]. Transport of Isoliquiritigenin from B,c to M,c, no gene assigned.
- Isoliquiritigenin [ Mesophyll cytosol] <=> Isoliquiritigenin [ Mesophyll plastid]. Transport of Isoliquiritigenin from M,c to M,p, no gene assigned.
- 4-Hydroxybutyryl-CoA [ Bundle sheath cytosol] <=> 4-Hydroxybutyryl-CoA [ Mesophyll cytosol]. Transport of 4-Hydroxybutyryl-CoA from B,c to M,c, no gene assigned.
- 4-Hydroxybutyryl-CoA [ Mesophyll cytosol] <=> 4-Hydroxybutyryl-CoA [ Mesophyll plastid]. Transport of 4-Hydroxybutyryl-CoA from M,c to M,p, no gene assigned.
- Formyl-L-Methionyl Peptide [ Bundle sheath cytosol] <=> Formyl-L-Methionyl Peptide [ Mesophyll cytosol]. Transport of FORMYL-L-METHIONYL-PEPTIDE from B,c to M,c, no gene assigned.
- Formyl-L-Methionyl Peptide [ Mesophyll cytosol] <=> Formyl-L-Methionyl Peptide [ Mesophyll plastid]. Transport of FORMYL-L-METHIONYL-PEPTIDE from M,c to M,p, no gene assigned.
- Methionyl Peptide [ Mesophyll cytosol] => Methionyl Peptide [ Bundle sheath cytosol]. Transport of METHIONYL-PEPTIDE from M,c to B,c, no gene assigned.
- Methionyl Peptide [ Bundle sheath cytosol] <=> Methionyl Peptide [ Bundle sheath plastid]. Transport of METHIONYL-PEPTIDE from B,c to B,p, no gene assigned.
- 1-Hydroxy-2-Methyl-2-Butenyl 4-Diphosphate [ Bundle sheath cytosol] <=> 1-Hydroxy-2-Methyl-2-Butenyl 4-Diphosphate [ Mesophyll cytosol]. Transport of HYDROXY-METHYL-BUTENYL-DIP from B,c to M,c, no gene assigned.
- 1-Hydroxy-2-Methyl-2-Butenyl 4-Diphosphate [ Mesophyll cytosol] <=> 1-Hydroxy-2-Methyl-2-Butenyl 4-Diphosphate [ Mesophyll plastid]. Transport of HYDROXY-METHYL-BUTENYL-DIP from M,c to M,p, no gene assigned.
- Perillyl-CoA [ Bundle sheath cytosol] <=> Perillyl-CoA [ Mesophyll cytosol]. Transport of Perillyl-CoA from B,c to M,c, no gene assigned.
- Perillyl-CoA [ Mesophyll cytosol] <=> Perillyl-CoA [ Mesophyll plastid]. Transport of Perillyl-CoA from M,c to M,p, no gene assigned.
- 2'-Hydroxygenistein [ Bundle sheath cytosol] <=> 2'-Hydroxygenistein [ Mesophyll cytosol]. Transport of 2'-Hydroxygenistein from B,c to M,c, no gene assigned.
- 2'-Hydroxygenistein [ Mesophyll cytosol] <=> 2'-Hydroxygenistein [ Mesophyll plastid]. Transport of 2'-Hydroxygenistein from M,c to M,p, no gene assigned.
- 2-Hydroxy-3-Methylbenzalpyruvate [ Bundle sheath cytosol] <=> 2-Hydroxy-3-Methylbenzalpyruvate [ Mesophyll cytosol]. Transport of 2-Hydroxy-3-methylbenzalpyruvate from B,c to M,c, no gene assigned.
- 2-Hydroxy-3-Methylbenzalpyruvate [ Mesophyll cytosol] <=> 2-Hydroxy-3-Methylbenzalpyruvate [ Mesophyll plastid]. Transport of 2-Hydroxy-3-methylbenzalpyruvate from M,c to M,p, no gene assigned.
- 3-Methylsalicylaldehyde [ Mesophyll cytosol] => 3-Methylsalicylaldehyde [ Bundle sheath cytosol]. Transport of 3-Methylsalicylaldehyde from M,c to B,c, no gene assigned.
- 3-Methylsalicylaldehyde [ Bundle sheath cytosol] <=> 3-Methylsalicylaldehyde [ Bundle sheath plastid]. Transport of 3-Methylsalicylaldehyde from B,c to B,p, no gene assigned.
- 3-Methylsalicylate [ Mesophyll cytosol] => 3-Methylsalicylate [ Bundle sheath cytosol]. Transport of 3-Methylsalicylate from M,c to B,c, no gene assigned.
- Naphthyl-2-Methylene-Succinyl-CoA [ Bundle sheath cytosol] <=> Naphthyl-2-Methylene-Succinyl-CoA [ Mesophyll cytosol]. Transport of Naphthyl-2-methylene-succinyl-CoA from B,c to M,c, no gene assigned.
- Naphthyl-2-Methylene-Succinyl-CoA [ Mesophyll cytosol] <=> Naphthyl-2-Methylene-Succinyl-CoA [ Mesophyll plastid]. Transport of Naphthyl-2-methylene-succinyl-CoA from M,c to M,p, no gene assigned.
- 4A-Hydroxytetrahydrobiopterin [ Bundle sheath cytosol] <=> 4A-Hydroxytetrahydrobiopterin [ Mesophyll cytosol]. Transport of 4a-Hydroxytetrahydrobiopterin from B,c to M,c, no gene assigned.
- 4A-Hydroxytetrahydrobiopterin [ Mesophyll cytosol] <=> 4A-Hydroxytetrahydrobiopterin [ Mesophyll plastid]. Transport of 4a-Hydroxytetrahydrobiopterin from M,c to M,p, no gene assigned.
- Enzyme N6-(Lipoyl)Lysine [ Bundle sheath cytosol] <=> Enzyme N6-(Lipoyl)Lysine [ Mesophyll cytosol]. Transport of Enzyme N6-(lipoyl)lysine from B,c to M,c, no gene assigned.
- Enzyme N6-(Lipoyl)Lysine [ Mesophyll cytosol] <=> Enzyme N6-(Lipoyl)Lysine [ Mesophyll mitochondria]. Transport of Enzyme N6-(lipoyl)lysine from M,c to M,m, no gene assigned.
- Enzyme N6-(Dihydrolipoyl)Lysine [ Bundle sheath cytosol] <=> Enzyme N6-(Dihydrolipoyl)Lysine [ Mesophyll cytosol]. Transport of Enzyme N6-(dihydrolipoyl)lysine from B,c to M,c, no gene assigned.
- Enzyme N6-(Dihydrolipoyl)Lysine [ Mesophyll cytosol] <=> Enzyme N6-(Dihydrolipoyl)Lysine [ Mesophyll mitochondria]. Transport of Enzyme N6-(dihydrolipoyl)lysine from M,c to M,m, no gene assigned.
- Enzyme N6-(Dihydrolipoyl)Lysine [ Mesophyll cytosol] <=> Enzyme N6-(Dihydrolipoyl)Lysine [ Mesophyll plastid]. Transport of Enzyme N6-(dihydrolipoyl)lysine from M,c to M,p, no gene assigned.
- Protein N6-(Lipoyl)Lysine [ Bundle sheath cytosol] <=> Protein N6-(Lipoyl)Lysine [ Mesophyll cytosol]. Transport of Protein N6-(lipoyl)lysine from B,c to M,c, no gene assigned.
- Protein N6-(Lipoyl)Lysine [ Mesophyll cytosol] <=> Protein N6-(Lipoyl)Lysine [ Mesophyll plastid]. Transport of Protein N6-(lipoyl)lysine from M,c to M,p, no gene assigned.
- [Dihydrolipoyllysine-Residue Succinyltransferase] S-Succinyldihydrolipoyllysine [ Bundle sheath cytosol] <=> [Dihydrolipoyllysine-Residue Succinyltransferase] S-Succinyldihydrolipoyllysine [ Mesophyll cytosol]. Transport of [Dihydrolipoyllysine-residue succinyltransferase] S-succinyldihydrolipoyllysine from B,c to M,c, no gene assigned.
- [Dihydrolipoyllysine-Residue Succinyltransferase] S-Succinyldihydrolipoyllysine [ Mesophyll cytosol] <=> [Dihydrolipoyllysine-Residue Succinyltransferase] S-Succinyldihydrolipoyllysine [ Mesophyll mitochondria]. Transport of [Dihydrolipoyllysine-residue succinyltransferase] S-succinyldihydrolipoyllysine from M,c to M,m, no gene assigned.
- 2-Hexadecenoyl-Acps [ Mesophyll cytosol] <=> 2-Hexadecenoyl-Acps [ Bundle sheath cytosol]. Transport of 2-Hexadecenoyl-ACPs from M,c to B,c, no gene assigned.
- 2-Hexadecenoyl-Acps [ Bundle sheath cytosol] <=> 2-Hexadecenoyl-Acps [ Bundle sheath plastid]. Transport of 2-Hexadecenoyl-ACPs from B,c to B,p, no gene assigned.
- Chlorophyllide B [ Bundle sheath cytosol] <=> Chlorophyllide B [ Mesophyll cytosol]. Transport of Chlorophyllide b from B,c to M,c, no gene assigned.
- Chlorophyllide B [ Mesophyll cytosol] <=> Chlorophyllide B [ Mesophyll plastid]. Transport of Chlorophyllide b from M,c to M,p, no gene assigned.
- Plastoquinol [ Bundle sheath cytosol] <=> Plastoquinol [ Mesophyll cytosol]. Transport of PLASTOQUINOL-1 from B,c to M,c, no gene assigned.
- Plastoquinol [ Mesophyll cytosol] <=> Plastoquinol [ Mesophyll plastid]. Transport of PLASTOQUINOL-1 from M,c to M,p, no gene assigned.
- Di-Trans,Poly-Cis-Octaprenyl Diphosphate [ Bundle sheath cytosol] <=> Di-Trans,Poly-Cis-Octaprenyl Diphosphate [ Mesophyll cytosol]. Transport of di-trans,poly-cis-Octaprenyl diphosphate from B,c to M,c, no gene assigned.
- Di-Trans,Poly-Cis-Octaprenyl Diphosphate [ Mesophyll cytosol] <=> Di-Trans,Poly-Cis-Octaprenyl Diphosphate [ Mesophyll plastid]. Transport of di-trans,poly-cis-Octaprenyl diphosphate from M,c to M,p, no gene assigned.
- 2-Methyl-6-Solanyl-1,4-Benzoquinol [ Bundle sheath cytosol] <=> 2-Methyl-6-Solanyl-1,4-Benzoquinol [ Mesophyll cytosol]. Transport of 2-Methyl-6-solanyl-1,4-benzoquinol from B,c to M,c, no gene assigned.
- 2-Methyl-6-Solanyl-1,4-Benzoquinol [ Mesophyll cytosol] <=> 2-Methyl-6-Solanyl-1,4-Benzoquinol [ Mesophyll plastid]. Transport of 2-Methyl-6-solanyl-1,4-benzoquinol from M,c to M,p, no gene assigned.
- (2R)-2-Hydroxy-2-Methylbutanenitrile [ Mesophyll cytosol] => (2R)-2-Hydroxy-2-Methylbutanenitrile [ Bundle sheath cytosol]. Transport of (2R)-2-Hydroxy-2-methylbutanenitrile from M,c to B,c, no gene assigned.
- (2R)-2-Hydroxy-2-Methylbutanenitrile [ Bundle sheath cytosol] <=> (2R)-2-Hydroxy-2-Methylbutanenitrile [ Bundle sheath plastid]. Transport of (2R)-2-Hydroxy-2-methylbutanenitrile from B,c to B,p, no gene assigned.
- N-Methylnicotinium Ion [ Mesophyll cytosol] => N-Methylnicotinium Ion [ Bundle sheath cytosol]. Transport of N-methylnicotinium ion from M,c to B,c, no gene assigned.
- N-Methylnicotinium Ion [ Bundle sheath cytosol] <=> N-Methylnicotinium Ion [ Bundle sheath plastid]. Transport of N-methylnicotinium ion from B,c to B,p, no gene assigned.
- N-Methyl-B-Alanine [ Bundle sheath cytosol] <=> N-Methyl-B-Alanine [ Mesophyll cytosol]. Transport of N-methyl-B-alanine from B,c to M,c, no gene assigned.
- N-Methyl-B-Alanine [ Mesophyll cytosol] <=> N-Methyl-B-Alanine [ Mesophyll plastid]. Transport of N-methyl-B-alanine from M,c to M,p, no gene assigned.
- 2,3-Dehydrokievitone [ Bundle sheath cytosol] <=> 2,3-Dehydrokievitone [ Mesophyll cytosol]. Transport of 2,3-dehydrokievitone from B,c to M,c, no gene assigned.
- 2,3-Dehydrokievitone [ Mesophyll cytosol] <=> 2,3-Dehydrokievitone [ Mesophyll plastid]. Transport of 2,3-dehydrokievitone from M,c to M,p, no gene assigned.
- 6-Isobutyl-4-Hydroxy-2-Pyrone [ Bundle sheath cytosol] <=> 6-Isobutyl-4-Hydroxy-2-Pyrone [ Mesophyll cytosol]. Transport of 6-isobutyl-4-hydroxy-2-pyrone from B,c to M,c, no gene assigned.
- Oh-Acyl-Acp [ Bundle sheath cytosol] <=> Oh-Acyl-Acp [ Mesophyll cytosol]. Transport of OH-ACYL-ACP from B,c to M,c, no gene assigned.
- Oh-Acyl-Acp [ Mesophyll cytosol] <=> Oh-Acyl-Acp [ Mesophyll plastid]. Transport of OH-ACYL-ACP from M,c to M,p, no gene assigned.
- Proteins-With-Incorrect-Disulfides [ Bundle sheath cytosol] <=> Proteins-With-Incorrect-Disulfides [ Mesophyll cytosol]. Transport of Proteins-with-incorrect-disulfides from B,c to M,c, no gene assigned.
- Proteins-With-Incorrect-Disulfides [ Mesophyll cytosol] <=> Proteins-With-Incorrect-Disulfides [ Mesophyll plastid]. Transport of Proteins-with-incorrect-disulfides from M,c to M,p, no gene assigned.
- (Glucan)N-1 [ Bundle sheath cytosol] <=> (Glucan)N-1 [ Mesophyll cytosol]. Transport of (glucan)n-1 from B,c to M,c, no gene assigned.
- (Glucan)N-1 [ Mesophyll cytosol] <=> (Glucan)N-1 [ Mesophyll plastid]. Transport of (glucan)n-1 from M,c to M,p, no gene assigned.
- (Glucan)N [ Bundle sheath cytosol] <=> (Glucan)N [ Mesophyll cytosol]. Transport of (glucan)n from B,c to M,c, no gene assigned.
- (Glucan)N [ Mesophyll cytosol] <=> (Glucan)N [ Mesophyll plastid]. Transport of (glucan)n from M,c to M,p, no gene assigned.
- H2O [ Bundle sheath cytosol] <=> H2O [ Bundle sheath mitochondria]. Transport of WATER from B,c to B,m, no gene assigned.
- NAD [ Bundle sheath cytosol] <=> NAD [ Bundle sheath mitochondria]. Transport of NAD from B,c to B,m, no gene assigned.
- Orthophosphate [ Bundle sheath cytosol] <=> Orthophosphate [ Bundle sheath mitochondria]. Transport of PHOSPHATE-GROUP from B,c to B,m, no gene assigned.
- CoA [ Bundle sheath cytosol] <=> CoA [ Bundle sheath mitochondria]. Transport of CO-A from B,c to B,m, no gene assigned.
- CO2 [ Bundle sheath cytosol] <=> CO2 [ Bundle sheath mitochondria]. Transport of CARBON-DIOXIDE from B,c to B,m, no gene assigned.
- Diphosphate [ Bundle sheath cytosol] <=> Diphosphate [ Bundle sheath mitochondria]. Transport of PPI from B,c to B,m, no gene assigned.
- Acet [ Bundle sheath cytosol] <=> Acet [ Bundle sheath mitochondria]. Transport of ACET from B,c to B,m, no gene assigned.
- Suc [ Bundle sheath cytosol] <=> Suc [ Bundle sheath mitochondria]. Transport of SUC from B,c to B,m, no gene assigned.
- Formaldehyde [ Bundle sheath cytosol] <=> Formaldehyde [ Bundle sheath mitochondria]. Transport of FORMALDEHYDE from B,c to B,m, no gene assigned.
- L-Ornithine [ Bundle sheath cytosol] <=> L-Ornithine [ Bundle sheath mitochondria]. Transport of L-ORNITHINE from B,c to B,m, no gene assigned.
- Suc-CoA [ Bundle sheath cytosol] <=> Suc-CoA [ Bundle sheath mitochondria]. Transport of SUC-COA from B,c to B,m, no gene assigned.
- Cys [ Bundle sheath cytosol] <=> Cys [ Bundle sheath mitochondria]. Transport of CYS from B,c to B,m, no gene assigned.
- Propanoyl-CoA [ Bundle sheath cytosol] <=> Propanoyl-CoA [ Bundle sheath mitochondria]. Transport of PROPIONYL-COA from B,c to B,m, no gene assigned.
- Fum [ Bundle sheath cytosol] <=> Fum [ Bundle sheath mitochondria]. Transport of FUM from B,c to B,m, no gene assigned.
- L-Leucine [ Bundle sheath cytosol] <=> L-Leucine [ Bundle sheath mitochondria]. Transport of LEU from B,c to B,m, no gene assigned.
- 2-Keto-Isovalerate [ Bundle sheath mitochondria] => 2-Keto-Isovalerate [ Bundle sheath cytosol]. Transport of 2-KETO-ISOVALERATE from B,m to B,c, no gene assigned.
- 3-Ketobutyrate [ Bundle sheath cytosol] <=> 3-Ketobutyrate [ Bundle sheath mitochondria]. Transport of 3-KETOBUTYRATE from B,c to B,m, no gene assigned.
- Carbamoyl Phosphate [ Bundle sheath cytosol] <=> Carbamoyl Phosphate [ Bundle sheath mitochondria]. Transport of CARBAMOYL-P from B,c to B,m, no gene assigned.
- 5-Methylthioadenosine [ Bundle sheath mitochondria] => 5-Methylthioadenosine [ Bundle sheath cytosol]. Transport of 5-METHYLTHIOADENOSINE from B,m to B,c, no gene assigned.
- 5-Methylthioadenosine [ Bundle sheath cytosol] <=> 5-Methylthioadenosine [ Bundle sheath plastid]. Transport of 5-METHYLTHIOADENOSINE from B,c to B,p, no gene assigned.
- L-Valine [ Bundle sheath cytosol] <=> L-Valine [ Bundle sheath mitochondria]. Transport of VAL from B,c to B,m, no gene assigned.
- Cholesterol [ Bundle sheath mitochondria] => Cholesterol [ Bundle sheath cytosol]. Transport of CHOLESTEROL from B,m to B,c, no gene assigned.
- Cholesterol [ Bundle sheath cytosol] => Cholesterol [ Leaf]. BSC Exchange of CHOLESTEROL, no gene assigned.
- 3-Phospho-D-Glycerate [ Bundle sheath mitochondria] => 3-Phospho-D-Glycerate [ Bundle sheath cytosol]. Transport of G3P from B,m to B,c, no gene assigned.
- 3-Phospho-D-Glycerate [ Bundle sheath cytosol] => 3-Phospho-D-Glycerate [ Mesophyll cytosol]. Transport of G3P from B,c to M,c, no gene assigned.
- 3-Phospho-D-Glycerate [ Mesophyll cytosol] <=> 3-Phospho-D-Glycerate [ Mesophyll mitochondria]. Transport of G3P from M,c to M,m, no gene assigned.
- Orthophosphate [ Mesophyll plastid] + 3-Phospho-D-Glycerate [ Mesophyll cytosol] => Orthophosphate [ Mesophyll cytosol] + 3-Phospho-D-Glycerate [ Mesophyll plastid]. Transport of G3P from M,c to M,p, no gene assigned.
- 3-Oxopropanoate [ Bundle sheath cytosol] <=> 3-Oxopropanoate [ Bundle sheath mitochondria]. Transport of MALONATE-S-ALD from B,c to B,m, no gene assigned.
- Succ-S-Ald [ Bundle sheath mitochondria] => Succ-S-Ald [ Bundle sheath cytosol]. Transport of SUCC-S-ALD from B,m to B,c, no gene assigned.
- 2K-4Ch3-Pentanoate [ Bundle sheath cytosol] <=> 2K-4Ch3-Pentanoate [ Bundle sheath mitochondria]. Transport of 2K-4CH3-PENTANOATE from B,c to B,m, no gene assigned.
- Homo-Ser [ Bundle sheath mitochondria] => Homo-Ser [ Bundle sheath cytosol]. Transport of HOMO-SER from B,m to B,c, no gene assigned.
- Homo-Ser [ Bundle sheath cytosol] <=> Homo-Ser [ Bundle Sheath Peroxisome]. Transport of HOMO-SER from B,c to B,x, no gene assigned.
- 2-Oxoadipate [ Bundle sheath cytosol] <=> 2-Oxoadipate [ Bundle sheath mitochondria]. Transport of 2K-ADIPATE from B,c to B,m, no gene assigned.
- (S)-3-Hydroxy-3-Methylglutaryl-CoA [ Bundle sheath cytosol] <=> (S)-3-Hydroxy-3-Methylglutaryl-CoA [ Bundle sheath mitochondria]. Transport of 3-HYDROXY-3-METHYL-GLUTARYL-COA from B,c to B,m, no gene assigned.
- Itaconate [ Bundle sheath mitochondria] => Itaconate [ Bundle sheath cytosol]. Transport of ITACONATE from B,m to B,c, no gene assigned.
- Itaconate [ Bundle sheath cytosol] => Itaconate [ Leaf]. BSC Exchange of ITACONATE, no gene assigned.
- Glutaryl-CoA [ Bundle sheath cytosol] <=> Glutaryl-CoA [ Bundle sheath mitochondria]. Transport of GLUTARYL-COA from B,c to B,m, no gene assigned.
- 4-Amino-Butyraldehyde [ Bundle sheath cytosol] <=> 4-Amino-Butyraldehyde [ Bundle sheath mitochondria]. Transport of 4-AMINO-BUTYRALDEHYDE from B,c to B,m, no gene assigned.
- D-Glyceraldehyde [ Bundle sheath cytosol] <=> D-Glyceraldehyde [ Bundle sheath mitochondria]. Transport of GLYCERALD from B,c to B,m, no gene assigned.
- 2-Methylpropanoyl-CoA [ Bundle sheath cytosol] <=> 2-Methylpropanoyl-CoA [ Bundle sheath mitochondria]. Transport of ISOBUTYRYL-COA from B,c to B,m, no gene assigned.
- 4-Hydroxybenzaldehyde [ Bundle sheath cytosol] <=> 4-Hydroxybenzaldehyde [ Bundle sheath mitochondria]. Transport of 4-Hydroxybenzaldehyde from B,c to B,m, no gene assigned.
- Indole_Acetaldehyde [ Bundle sheath cytosol] <=> Indole_Acetaldehyde [ Bundle sheath mitochondria]. Transport of INDOLE_ACETALDEHYDE from B,c to B,m, no gene assigned.
- (S)-Methylmalonyl-CoA [ Bundle sheath cytosol] <=> (S)-Methylmalonyl-CoA [ Bundle sheath mitochondria]. Transport of (S)-Methylmalonyl-CoA from B,c to B,m, no gene assigned.
- D-Serine [ Bundle sheath mitochondria] => D-Serine [ Bundle sheath cytosol]. Transport of D-SERINE from B,m to B,c, no gene assigned.
- D-Serine [ Bundle sheath cytosol] => D-Serine [ Leaf]. BSC Exchange of D-SERINE, no gene assigned.
- Nicotine [ Bundle sheath cytosol] <=> Nicotine [ Bundle sheath mitochondria]. Transport of NICOTINE from B,c to B,m, no gene assigned.
- Acrylyl-CoA [ Bundle sheath cytosol] <=> Acrylyl-CoA [ Bundle sheath mitochondria]. Transport of ACRYLYL-COA from B,c to B,m, no gene assigned.
- Acetylserine [ Bundle sheath cytosol] <=> Acetylserine [ Bundle sheath mitochondria]. Transport of ACETYLSERINE from B,c to B,m, no gene assigned.
- 1,3-Diaminopropane [ Bundle sheath mitochondria] => 1,3-Diaminopropane [ Bundle sheath cytosol]. Transport of 1,3-Diaminopropane from B,m to B,c, no gene assigned.
- N,N-Dimethylaniline N-Oxide [ Bundle sheath cytosol] <=> N,N-Dimethylaniline N-Oxide [ Bundle sheath mitochondria]. Transport of NN-DIMETHYLANILINE-N-OXIDE from B,c to B,m, no gene assigned.
- (R)-Methylmalonyl-CoA [ Bundle sheath cytosol] <=> (R)-Methylmalonyl-CoA [ Bundle sheath mitochondria]. Transport of (R)-Methylmalonyl-CoA from B,c to B,m, no gene assigned.
- Carbonic Acid [ Bundle sheath cytosol] <=> Carbonic Acid [ Bundle sheath mitochondria]. Transport of H2CO3 from B,c to B,m, no gene assigned.
- 1-Octanal [ Bundle sheath mitochondria] => 1-Octanal [ Bundle sheath cytosol]. Transport of 1-Octanal from B,m to B,c, no gene assigned.
- 1-Octanal [ Bundle sheath cytosol] <=> 1-Octanal [ Mesophyll cytosol]. Transport of 1-Octanal from B,c to M,c, no gene assigned.
- Lipoylprotein [ Bundle sheath cytosol] <=> Lipoylprotein [ Bundle sheath mitochondria]. Transport of Lipoylprotein from B,c to B,m, no gene assigned.
- 2-Hydroxyglutarate [ Bundle sheath cytosol] <=> 2-Hydroxyglutarate [ Bundle sheath mitochondria]. Transport of 2-Hydroxyglutarate from B,c to B,m, no gene assigned.
- Coniferyl Aldehyde [ Bundle sheath cytosol] <=> Coniferyl Aldehyde [ Bundle sheath mitochondria]. Transport of CONIFERYL-ALDEHYDE from B,c to B,m, no gene assigned.
- 4-Imidazoleacetate [ Bundle sheath cytosol] <=> 4-Imidazoleacetate [ Bundle sheath mitochondria]. Transport of 4-IMIDAZOLEACETATE from B,c to B,m, no gene assigned.
- N,N-Dimethylaniline [ Bundle sheath cytosol] <=> N,N-Dimethylaniline [ Bundle sheath mitochondria]. Transport of NN-DIMETHYLANILINE from B,c to B,m, no gene assigned.
- 3-Methylbutanoyl-CoA [ Bundle sheath cytosol] <=> 3-Methylbutanoyl-CoA [ Bundle sheath mitochondria]. Transport of ISOVALERYL-COA from B,c to B,m, no gene assigned.
- 4-Acetamidobutanoate [ Bundle sheath cytosol] <=> 4-Acetamidobutanoate [ Bundle sheath mitochondria]. Transport of 4-Acetamidobutanoate from B,c to B,m, no gene assigned.
- Dihydrolipoylprotein [ Bundle sheath cytosol] <=> Dihydrolipoylprotein [ Bundle sheath mitochondria]. Transport of Dihydrolipoylprotein from B,c to B,m, no gene assigned.